One subsystem of AGORA2 Escherichia coli DEC14C, a genome-scale metabolic model of Escherichia coli DEC14C, version 2.01: 13 reactions and 21 genes.

1. D-Glutamate hydro-lyase (cyclizing)
   D-Glutamate <=> 5-Oxo-D-proline + Water  (cytosol)
   Genes: BD97_RS09520

2. glutamate racemase, EC 5.1.1.3
   D-Glutamate <=> L-glutamate  (cytosol)
   Genes: 868203.3.4690.peg
   MetaNetX MNXR31606

3. 4-aminobutyrate transaminase, EC 2.6.1.19
   4-Aminobutanoate + 2-Oxoglutarate <=> L-glutamate + Succinic semialdehyde  (cytosol)
   Genes: BD97_RS09370 or BD97_RS16085
   MetaNetX MNXR30569

4. L-Alanine Transaminase, EC 2.6.1.2
   2-Oxoglutarate + L-alanine <=> L-glutamate + Pyruvate  (cytosol)
   Genes: 868203.3.2735.peg
   Rhea 19456; KEGG R00258; MetaNetX MNXR95698

5. ATP:L-glutamate 1-phosphotransferase
   ATP + L-glutamate + proton <=> ADP + L-Glutamyl 1-phosphate  (cytosol)
   Genes: WP_000111269.1 or BD97_RS08070

6. Glutamine Synthetase, EC 6.3.1.2
   ATP + L-glutamate + Ammonium => ADP + L-glutamine + proton + hydrogenphosphate  (cytosol)
   Genes: 868203.3.4534_18.peg
   Rhea 16172; KEGG R00253; MetaNetX MNXR100024

7. glutaminase, EC 1.4.1.13, 1.4.7.1, 3.5.1.2, 3.5.1.38, 4.3.3.6, 6.3.4.2, 6.3.5.2, 6.3.5.4, 6.3.5.5
   L-glutamine + Water => L-glutamate + Ammonium  (cytosol)
   Genes: 868203.3.1784.peg or 868203.3.623.peg
   Rhea 15892; KEGG R00256; MetaNetX MNXR100030

8. Glutamate Decarboxylase, EC 4.1.1.15
   L-glutamate + proton => 4-Aminobutanoate + Carbon dioxide  (cytosol)
   Genes: (BD97_RS15350 or BD97_RS05010) or (WP_001295380.1 or WP_000978647.1)
   Rhea 17788; KEGG R00261; MetaNetX MNXR95942

9. glutamate dehydrogenase (NADP), EC 1.4.1.4
   L-glutamate + Water + Nicotinamide adenine dinucleotide phosphate <=> 2-Oxoglutarate + proton + Nicotinamide adenine dinucleotide phosphate - reduced + Ammonium  (cytosol)
   Genes: 868203.3.2139_8.peg
   MetaNetX MNXR82980

10. L-Glutamate:NADP+ oxidoreductase (transaminating), EC 1.4.1.13
   2 L-glutamate + Nicotinamide adenine dinucleotide phosphate <=> 2-Oxoglutarate + L-glutamine + proton + Nicotinamide adenine dinucleotide phosphate - reduced  (cytosol)
   Genes: BD97_RS06365 and (BD97_RS09465 or BD97_RS06360)
   MetaNetX MNXR31609

11. glutamate synthase (NADH2), EC 1.4.1.13
   2-Oxoglutarate + L-glutamine + proton + Nicotinamide adenine dinucleotide - reduced => 2 L-glutamate + Nicotinamide adenine dinucleotide  (cytosol)
   Genes: 868203.3.3787_1.peg or 868203.3.3788_2.peg
   MetaNetX MNXR31608

12. 1-pyrroline-5-carboxylate dehydrogenase, EC 1.5.1.12
   1-Pyrroline-5-carboxylate + 2 Water + Nicotinamide adenine dinucleotide => L-glutamate + proton + Nicotinamide adenine dinucleotide - reduced  (cytosol)
   Genes: BD97_RS17335
   MetaNetX MNXR69619

13. 1-pyrroline-5-carboxylate dehydrogenase, EC 1.5.1.12
   L-Glutamate 5-semialdehyde + Water + Nicotinamide adenine dinucleotide => L-glutamate + 2 proton + Nicotinamide adenine dinucleotide - reduced  (cytosol)
   Genes: BD97_RS17335
   MetaNetX MNXR32297

Subsystem: Glutamate metabolism